One subsystem of C_beijerinckii_13821 (DriesClose/Validation-PaRMMoSaHN), a genome-scale metabolic model of an organism or community that the file does not name: 15 reactions and 14 genes.

reaction | equation | compartment | EC | gene rule | PMID
cellobiose glucohydrolase | H2O + CELB -> 2 beta-D-Glucose | cytosol | 3.2.1.21 | EGBHEG_06150 or EGBHEG_06940 or EGBHEG_07695 or EGBHEG_07935 or EGBHEG_08315 or EGBHEG_08360 or EGBHEG_08370 or EGBHEG_11200 or EGBHEG_11425 or EGBHEG_12800 or EGBHEG_13035 or EGBHEG_15260 or EGBHEG_20945 or EGBHEG_26220 | -
cellobiose glucohydrolase | H2O + CELB -> 2 D-Glucose | cytosol | 3.2.1.21 | EGBHEG_06150 or EGBHEG_06940 or EGBHEG_07695 or EGBHEG_07935 or EGBHEG_08315 or EGBHEG_08360 or EGBHEG_08370 or EGBHEG_11200 or EGBHEG_11425 or EGBHEG_12800 or EGBHEG_13035 or EGBHEG_15260 or EGBHEG_20945 or EGBHEG_26220 | -
beta-glucosidase (methyl-alpha-D-glucoside) | H2O + alpha-Methyl-D-glucoside <-> D-Glucose + Methanol | cytosol | 3.2.1.21 | EGBHEG_06150 or EGBHEG_06940 or EGBHEG_07695 or EGBHEG_07935 or EGBHEG_08315 or EGBHEG_08360 or EGBHEG_08370 or EGBHEG_11200 or EGBHEG_11425 or EGBHEG_12800 or EGBHEG_13035 or EGBHEG_15260 or EGBHEG_20945 or EGBHEG_26220 | -
beta-glucosidase | H2O + beta-Methylglucoside <-> D-Glucose + Methanol | cytosol | 3.2.1.21 | EGBHEG_06150 or EGBHEG_06940 or EGBHEG_07695 or EGBHEG_07935 or EGBHEG_08315 or EGBHEG_08360 or EGBHEG_08370 or EGBHEG_11200 or EGBHEG_11425 or EGBHEG_12800 or EGBHEG_13035 or EGBHEG_15260 or EGBHEG_20945 or EGBHEG_26220 | -
beta-D-Glucosyl-2-coumarinate glucohydrolase | H2O + beta-D-Glucosyl-2-coumarinate -> D-Glucose + 2-Coumarinate | cytosol | 3.2.1.21 | EGBHEG_06150 or EGBHEG_06940 or EGBHEG_07695 or EGBHEG_07935 or EGBHEG_08315 or EGBHEG_08360 or EGBHEG_08370 or EGBHEG_11200 or EGBHEG_11425 or EGBHEG_12800 or EGBHEG_13035 or EGBHEG_15260 or EGBHEG_20945 or EGBHEG_26220 | -
D-Glucoside glucohydrolase | H2O + D-Glucoside -> D-Glucose + ROH | cytosol | 3.2.1.21 | EGBHEG_06150 or EGBHEG_06940 or EGBHEG_07695 or EGBHEG_07935 or EGBHEG_08315 or EGBHEG_08360 or EGBHEG_08370 or EGBHEG_11200 or EGBHEG_11425 or EGBHEG_12800 or EGBHEG_13035 or EGBHEG_15260 or EGBHEG_20945 or EGBHEG_26220 | -
Cyanoglycoside glucohydrolase | H2O + Cyanoglycoside -> D-Glucose + Cyanohydrin | cytosol | 3.2.1.21 | EGBHEG_06150 or EGBHEG_06940 or EGBHEG_07695 or EGBHEG_07935 or EGBHEG_08315 or EGBHEG_08360 or EGBHEG_08370 or EGBHEG_11200 or EGBHEG_11425 or EGBHEG_12800 or EGBHEG_13035 or EGBHEG_15260 or EGBHEG_20945 or EGBHEG_26220 | -
cellobiose glucohydrolase | H2O + beta-Cellobiose -> 2 beta-D-Glucose | cytosol | 3.2.1.21 | EGBHEG_06150 or EGBHEG_06940 or EGBHEG_07695 or EGBHEG_07935 or EGBHEG_08315 or EGBHEG_08360 or EGBHEG_08370 or EGBHEG_11200 or EGBHEG_11425 or EGBHEG_12800 or EGBHEG_13035 or EGBHEG_15260 or EGBHEG_20945 or EGBHEG_26220 | -
cellobiose glucohydrolase | H2O + alpha-Cellobiose -> 2 ALPHA-D-GLUCOSE | cytosol | 3.2.1.21 | EGBHEG_06150 or EGBHEG_06940 or EGBHEG_07695 or EGBHEG_07935 or EGBHEG_08315 or EGBHEG_08360 or EGBHEG_08370 or EGBHEG_11200 or EGBHEG_11425 or EGBHEG_12800 or EGBHEG_13035 or EGBHEG_15260 or EGBHEG_20945 or EGBHEG_26220 | -
Cyanoglycoside glucohydrolase | H2O + Cyanoglycoside -> beta-D-Glucose + Cyanohydrin | cytosol | 3.2.1.21 | EGBHEG_06150 or EGBHEG_06940 or EGBHEG_07695 or EGBHEG_07935 or EGBHEG_08315 or EGBHEG_08360 or EGBHEG_08370 or EGBHEG_11200 or EGBHEG_11425 or EGBHEG_12800 or EGBHEG_13035 or EGBHEG_15260 or EGBHEG_20945 or EGBHEG_26220 | -
Cyanoglycoside glucohydrolase | H2O + Cyanoglycoside -> Cyanohydrin + ALPHA-D-GLUCOSE | cytosol | 3.2.1.21 | EGBHEG_06150 or EGBHEG_06940 or EGBHEG_07695 or EGBHEG_07935 or EGBHEG_08315 or EGBHEG_08360 or EGBHEG_08370 or EGBHEG_11200 or EGBHEG_11425 or EGBHEG_12800 or EGBHEG_13035 or EGBHEG_15260 or EGBHEG_20945 or EGBHEG_26220 | -
beta-D-Glucosyl-2-coumarinate glucohydrolase | H2O + beta-D-Glucosyl-2-coumarinate -> beta-D-Glucose + 2-Coumarinate | cytosol | 3.2.1.21 | EGBHEG_06150 or EGBHEG_06940 or EGBHEG_07695 or EGBHEG_07935 or EGBHEG_08315 or EGBHEG_08360 or EGBHEG_08370 or EGBHEG_11200 or EGBHEG_11425 or EGBHEG_12800 or EGBHEG_13035 or EGBHEG_15260 or EGBHEG_20945 or EGBHEG_26220 | -
beta-D-Glucosyl-2-coumarinate glucohydrolase | H2O + beta-D-Glucosyl-2-coumarinate -> 2-Coumarinate + ALPHA-D-GLUCOSE | cytosol | 3.2.1.21 | EGBHEG_06150 or EGBHEG_06940 or EGBHEG_07695 or EGBHEG_07935 or EGBHEG_08315 or EGBHEG_08360 or EGBHEG_08370 or EGBHEG_11200 or EGBHEG_11425 or EGBHEG_12800 or EGBHEG_13035 or EGBHEG_15260 or EGBHEG_20945 or EGBHEG_26220 | -
1,4-beta-D-Glucan glucohydrolase | H2O + Cellulose -> beta-D-Glucose | cytosol | 3.2.1.21 | EGBHEG_06150 or EGBHEG_06940 or EGBHEG_07695 or EGBHEG_07935 or EGBHEG_08315 or EGBHEG_08360 or EGBHEG_08370 or EGBHEG_11200 or EGBHEG_11425 or EGBHEG_12800 or EGBHEG_13035 or EGBHEG_15260 or EGBHEG_20945 or EGBHEG_26220 | -
Extracellular cellulose degradation | 499 H2O + Cellulose-e0 -> 500 D-Glucose | extracellular space | 3.2.1.21 | EGBHEG_06150 or EGBHEG_06940 or EGBHEG_07695 or EGBHEG_07935 or EGBHEG_08315 or EGBHEG_08360 or EGBHEG_08370 or EGBHEG_11200 or EGBHEG_11425 or EGBHEG_12800 or EGBHEG_13035 or EGBHEG_15260 or EGBHEG_20945 or EGBHEG_26220 | -

Genes: EGBHEG_06150, EGBHEG_06940, EGBHEG_07695, EGBHEG_07935, EGBHEG_08315, EGBHEG_08360, EGBHEG_08370, EGBHEG_11200, EGBHEG_11425, EGBHEG_12800, EGBHEG_13035, EGBHEG_15260, EGBHEG_20945, EGBHEG_26220

Subsystem: lotaustralin degradation